blankName (saracardoso/Metabolic_Models): Transport reactions (part 7 of 21)
Organism: Homo sapiens
4034 reactions and 586 genes.

- homoserine [cytosol] + methionine [extracellular] → homoserine [extracellular] + methionine [cytosol]. MAR05521, encoded by SLC7A5. PMID 14770309, 14770310. Closed in the default model.
- homoserine [extracellular] + methionine [cytosol] + Na+ [extracellular] → homoserine [cytosol] + methionine [extracellular] + Na+ [cytosol]. MAR05801, encoded by SLC7A6. PMID 14770309, 14770310.
- homoserine [cytosol] + tryptophan [extracellular] → homoserine [extracellular] + tryptophan [cytosol]. MAR05531, encoded by SLC7A5 or ABCA1. PMID 14770309, 14770310. Closed in the default model.
- homoserine [extracellular] + Na+ [extracellular] + tryptophan [cytosol] → homoserine [cytosol] + Na+ [cytosol] + tryptophan [extracellular]. MAR05802, encoded by SLC7A6. PMID 14770309, 14770310.
- homoserine [cytosol] + phenylalanine [extracellular] → homoserine [extracellular] + phenylalanine [cytosol]. MAR05540, encoded by SLC7A5 or ABCA1. PMID 14770309, 14770310. Closed in the default model.
- homoserine [extracellular] + Na+ [extracellular] + phenylalanine [cytosol] → homoserine [cytosol] + Na+ [cytosol] + phenylalanine [extracellular]. MAR05803, encoded by SLC7A6. PMID 14770309, 14770310.
- homoserine [cytosol] + tyrosine [extracellular] → homoserine [extracellular] + tyrosine [cytosol]. MAR05548, encoded by SLC7A5. PMID 14770309, 14770310. Closed in the default model.
- homoserine [extracellular] + Na+ [extracellular] + tyrosine [cytosol] → homoserine [cytosol] + Na+ [cytosol] + tyrosine [extracellular]. MAR05804, encoded by SLC7A6. PMID 14770309, 14770310.
- homoserine [cytosol] + proline [extracellular] → homoserine [extracellular] + proline [cytosol]. MAR05566, encoded by SLC7A5. PMID 14770309, 14770310. Closed in the default model.
- cysteine [cytosol] + homoserine [extracellular] + Na+ [extracellular] → cysteine [extracellular] + homoserine [cytosol] + Na+ [cytosol]. MAR05805, encoded by SLC7A6. PMID 14770309, 14770310.
- cysteine [extracellular] + Na+ [extracellular] → cysteine [cytosol] + Na+ [cytosol]. MAR06377, encoded by SLC6A15 or SLC1A5 or SLC1A4 or SLC38A4 or SLC6A19 or SLC6A14. PMID 12845534, 10823827, 11452978, 15632147. Closed in the default model.
- cysteine [cytosol] + Na+ [extracellular] + valine [extracellular] → cysteine [extracellular] + Na+ [cytosol] + valine [cytosol]. MAR05775, encoded by SLC7A6. PMID 14770309, 14770310.
- chloride [extracellular] + cysteine [extracellular] + 2 Na+ [extracellular] → chloride [cytosol] + cysteine [cytosol] + 2 Na+ [cytosol]. MAR09599, encoded by SLC6A9 or SLC6A14. Closed in the default model.
- cysteine [cytosol] + Na+ [extracellular] + threonine [extracellular] → cysteine [extracellular] + Na+ [cytosol] + threonine [cytosol]. MAR05790, encoded by SLC7A6 or SLC1A5 or SLC1A4. PMID 14770309, 14770310.
- cysteine [extracellular] + H+ [cytosol] + Na+ [extracellular] → cysteine [cytosol] + H+ [extracellular] + Na+ [cytosol]. Transport of L-Cysteine with Symport of Sodium And Antiport of Proton by Snat5 Transporter, encoded by SLC38A5. PMID 12845534, 4652039, 18195088. Closed in the default model.
- cysteine [cytosol] + isoleucine [extracellular] + Na+ [extracellular] → cysteine [extracellular] + isoleucine [cytosol] + Na+ [cytosol]. MAR05820, encoded by SLC7A6. PMID 14770309, 14770310.
- chloride [extracellular] + cysteine [extracellular] + Na+ [extracellular] → chloride [cytosol] + cysteine [cytosol] + Na+ [cytosol]. Cysteine Transport by B0At3, encoded by CLTRN and SLC6A18. Closed in the default model.
- cysteine [cytosol] + lysine [extracellular] → cysteine [extracellular] + lysine [cytosol]. MAR05915, encoded by SLC7A9 and SLC7A6 and SLC3A1. PMID 14770309, 14770310.
- lysine [cytosol] + methionine [extracellular] + Na+ [extracellular] → lysine [extracellular] + methionine [cytosol] + Na+ [cytosol]. MAR05847, encoded by SLC7A6. PMID 14770309, 14770310.
- alanine [cytosol] + lysine [extracellular] → alanine [extracellular] + lysine [cytosol]. MAR05908, encoded by SLC7A9 and SLC7A6 and SLC3A1. PMID 14770309, 14770310.
- lysine [cytosol] + Na+ [extracellular] + tryptophan [extracellular] → lysine [extracellular] + Na+ [cytosol] + tryptophan [cytosol]. MAR05852, encoded by SLC7A6. PMID 14770309, 14770310.
- glutamine [cytosol] + lysine [extracellular] → glutamine [extracellular] + lysine [cytosol]. MAR05909, encoded by SLC7A9 and SLC7A6 and SLC3A1. PMID 14770309, 14770310.
- lysine [cytosol] + Na+ [extracellular] + phenylalanine [extracellular] → lysine [extracellular] + Na+ [cytosol] + phenylalanine [cytosol]. MAR05857, encoded by SLC7A6. PMID 14770309, 14770310.
- lysine [extracellular] + serine [cytosol] → lysine [cytosol] + serine [extracellular]. MAR05910, encoded by SLC7A9 and SLC7A6 and SLC3A1. PMID 14770309, 14770310.
- lysine [cytosol] + Na+ [extracellular] + tyrosine [extracellular] → lysine [extracellular] + Na+ [cytosol] + tyrosine [cytosol]. MAR05862, encoded by SLC7A6. PMID 14770309, 14770310.
- lysine [extracellular] + methionine [cytosol] → lysine [cytosol] + methionine [extracellular]. MAR05911, encoded by SLC7A9 and SLC7A6 and SLC3A1. PMID 14770309, 14770310.
- leucine [extracellular] + lysine [cytosol] + Na+ [extracellular] → leucine [cytosol] + lysine [extracellular] + Na+ [cytosol]. MAR05872, encoded by SLC7A6. PMID 14770309, 14770310.
- leucine [cytosol] + tryptophan [extracellular] → leucine [extracellular] + tryptophan [cytosol]. MAR05526, encoded by SLC7A5. PMID 14770309, 14770310. Closed in the default model.
- isoleucine [cytosol] + leucine [extracellular] → isoleucine [extracellular] + leucine [cytosol]. MAR05562, encoded by SLC7A5. PMID 14770309, 14770310. Closed in the default model.
- isoleucine [extracellular] + Na+ [extracellular] → isoleucine [cytosol] + Na+ [cytosol]. MAR05316, encoded by SLC6A15 or SLC6A19 or SLC6A14. PMID 12930836, 17322374. Closed in the default model.
- isoleucine [cytosol] → isoleucine [extracellular]. MAR05092, encoded by (SLC7A8 and SLC3A2) or SLC7A2 or SLC7A5 or SLC36A1 or SLC7A1 or SLC43A1 or SLC7A7 or SLC7A3 or SLC43A2. PMID 12930836, 16288981, 911815, 10049700, 10574970, 11389679, 11557028, 11564694, 12824232, 14574404. Closed in the default model.
- homoserine [cytosol] + isoleucine [extracellular] → homoserine [extracellular] + isoleucine [cytosol]. MAR05577, encoded by SLC7A5. PMID 14770309, 14770310. Closed in the default model.
- homoserine [extracellular] + leucine [cytosol] + Na+ [extracellular] → homoserine [cytosol] + leucine [extracellular] + Na+ [cytosol]. MAR05806, encoded by SLC7A6. PMID 14770309, 14770310.
- homoserine [cytosol] + valine [extracellular] → homoserine [extracellular] + valine [cytosol]. MAR05573, encoded by SLC7A5. PMID 14770309, 14770310. Closed in the default model.
- homoserine [extracellular] + Na+ [extracellular] + proline [cytosol] → homoserine [cytosol] + Na+ [cytosol] + proline [extracellular]. MAR05807, encoded by SLC7A6. PMID 14770309, 14770310.
- homoserine [cytosol] + threonine [extracellular] → homoserine [extracellular] + threonine [cytosol]. MAR05575, encoded by SLC7A5. PMID 14770309, 14770310. Closed in the default model.
- asparagine [cytosol] + homoserine [extracellular] + Na+ [extracellular] → asparagine [extracellular] + homoserine [cytosol] + Na+ [cytosol]. MAR05808, encoded by SLC7A6. PMID 14770309, 14770310.
- homoserine [cytosol] + Na+ [extracellular] + serine [extracellular] → homoserine [extracellular] + Na+ [cytosol] + serine [cytosol]. MAR05645, encoded by SLC7A6 or SLC7A5. PMID 14770309, 14770310. Closed in the default model.
- homoserine [extracellular] + Na+ [extracellular] + valine [cytosol] → homoserine [cytosol] + Na+ [cytosol] + valine [extracellular]. MAR05809, encoded by SLC7A6. PMID 14770309, 14770310.
- homoserine [cytosol] + methionine [extracellular] + Na+ [extracellular] → homoserine [extracellular] + methionine [cytosol] + Na+ [cytosol]. MAR05660, encoded by SLC7A6 or SLC7A5. PMID 14770309, 14770310. Closed in the default model.
- homoserine [extracellular] + Na+ [extracellular] + threonine [cytosol] → homoserine [cytosol] + Na+ [cytosol] + threonine [extracellular]. MAR05810, encoded by SLC7A6. PMID 14770309, 14770310.
- homoserine [cytosol] + Na+ [extracellular] + tryptophan [extracellular] → homoserine [extracellular] + Na+ [cytosol] + tryptophan [cytosol]. MAR05675, encoded by SLC7A6 or SLC7A5. PMID 14770309, 14770310. Closed in the default model.
- homoserine [extracellular] + isoleucine [cytosol] + Na+ [extracellular] → homoserine [cytosol] + isoleucine [extracellular] + Na+ [cytosol]. MAR05811, encoded by SLC7A6. PMID 14770309, 14770310.
- homoserine [cytosol] + Na+ [extracellular] + phenylalanine [extracellular] → homoserine [extracellular] + Na+ [cytosol] + phenylalanine [cytosol]. MAR05690, encoded by SLC7A6. PMID 14770309, 14770310.
- homoserine [extracellular] + lysine [cytosol] + Na+ [extracellular] → homoserine [cytosol] + lysine [extracellular] + Na+ [cytosol]. MAR05897, encoded by SLC7A6. PMID 14770309, 14770310.
- homoserine [cytosol] + Na+ [extracellular] + tyrosine [extracellular] → homoserine [extracellular] + Na+ [cytosol] + tyrosine [cytosol]. MAR05705, encoded by SLC7A6. PMID 14770309, 14770310.
- homoserine [extracellular] + Na+ [extracellular] + ornithine [cytosol] → homoserine [cytosol] + Na+ [cytosol] + ornithine [extracellular]. MAR05899, encoded by SLC7A6. PMID 14770309, 14770310.
- homoserine [cytosol] + leucine [extracellular] + Na+ [extracellular] → homoserine [extracellular] + leucine [cytosol] + Na+ [cytosol]. MAR05735, encoded by SLC7A6. PMID 14770309, 14770310.
- histidine [cytosol] + homoserine [extracellular] + Na+ [extracellular] → histidine [extracellular] + homoserine [cytosol] + Na+ [cytosol]. MAR05900, encoded by SLC7A6. PMID 14770309, 14770310.
- histidine [extracellular] + serine [cytosol] → histidine [cytosol] + serine [extracellular]. MAR05958, encoded by SLC7A9 and SLC7A6 and SLC3A1. PMID 14770309, 14770310.
- histidine [cytosol] + Na+ [extracellular] + tryptophan [extracellular] → histidine [extracellular] + Na+ [cytosol] + tryptophan [cytosol]. MAR05855, encoded by SLC7A6. PMID 14770309, 14770310.
- histidine [extracellular] + methionine [cytosol] → histidine [cytosol] + methionine [extracellular]. MAR05959, encoded by SLC7A9 and SLC7A6 and SLC3A1. PMID 14770309, 14770310.
- histidine [cytosol] + Na+ [extracellular] + phenylalanine [extracellular] → histidine [extracellular] + Na+ [cytosol] + phenylalanine [cytosol]. MAR05860, encoded by SLC7A6. PMID 14770309, 14770310.
- histidine [extracellular] + tryptophan [cytosol] → histidine [cytosol] + tryptophan [extracellular]. MAR05960, encoded by SLC7A9 and SLC7A6 and SLC3A1. PMID 14770309, 14770310.
- histidine [cytosol] + Na+ [extracellular] + tyrosine [extracellular] → histidine [extracellular] + Na+ [cytosol] + tyrosine [cytosol]. MAR05865, encoded by SLC7A6. PMID 14770309, 14770310.
- histidine [extracellular] + phenylalanine [cytosol] → histidine [cytosol] + phenylalanine [extracellular]. MAR05961, encoded by SLC7A9 and SLC7A6 and SLC3A1. PMID 14770309, 14770310.
- histidine [cytosol] + leucine [extracellular] + Na+ [extracellular] → histidine [extracellular] + leucine [cytosol] + Na+ [cytosol]. MAR05875, encoded by SLC7A6. PMID 14770309, 14770310.
- histidine [extracellular] + tyrosine [cytosol] → histidine [cytosol] + tyrosine [extracellular]. MAR05962, encoded by SLC7A9 and SLC7A6 and SLC3A1. PMID 14770309, 14770310.
- histidine [cytosol] + Na+ [extracellular] + proline [extracellular] → histidine [extracellular] + Na+ [cytosol] + proline [cytosol]. MAR05880, encoded by SLC7A6. PMID 14770309, 14770310.
- cysteine [cytosol] + histidine [extracellular] → cysteine [extracellular] + histidine [cytosol]. MAR05963, encoded by SLC7A9 and SLC7A6 and SLC3A1. PMID 14770309, 14770310.
- histidine [cytosol] + Na+ [extracellular] + valine [extracellular] → histidine [extracellular] + Na+ [cytosol] + valine [cytosol]. MAR05890, encoded by SLC7A6. PMID 14770309, 14770310.
- histidine [extracellular] + leucine [cytosol] → histidine [cytosol] + leucine [extracellular]. MAR05964, encoded by SLC7A9 and SLC7A6 and SLC3A1. PMID 14770309, 14770310.
- histidine [cytosol] + Na+ [extracellular] + threonine [extracellular] → histidine [extracellular] + Na+ [cytosol] + threonine [cytosol]. MAR05895, encoded by SLC7A6. PMID 14770309, 14770310.
- histidine [extracellular] + proline [cytosol] → histidine [cytosol] + proline [extracellular]. MAR05965, encoded by SLC7A9 and SLC7A6 and SLC3A1. PMID 14770309, 14770310.
- histidine [cytosol] + isoleucine [extracellular] + Na+ [extracellular] → histidine [extracellular] + isoleucine [cytosol] + Na+ [cytosol]. MAR05905, encoded by SLC7A6. PMID 14770309, 14770310.
- asparagine [cytosol] + histidine [extracellular] → asparagine [extracellular] + histidine [cytosol]. MAR05966, encoded by SLC7A9 and SLC7A6 and SLC3A1. PMID 14770309, 14770310.
- H+ [cytosol] + histidine [cytosol] + lysine [mitochondria] → H+ [mitochondria] + histidine [mitochondria] + lysine [cytosol]. MAR06303, encoded by SLC25A2. PMID 14598172. Closed in the default model.
- histidine [mitochondria] + lysine [cytosol] + H+ [inner mitochondria] → H+ [mitochondria] + histidine [cytosol] + lysine [mitochondria]. MAR06304, encoded by SLC25A2. PMID 14598172. Closed in the default model.
- H+ [cytosol] + histidine [cytosol] + ornithine [mitochondria] → H+ [mitochondria] + histidine [mitochondria] + ornithine [cytosol]. MAR06313, encoded by SLC25A15 or SLC25A2. PMID 14598172. Closed in the default model.
- histidine [mitochondria] + ornithine [cytosol] + H+ [inner mitochondria] → H+ [mitochondria] + histidine [cytosol] + ornithine [mitochondria]. MAR06314, encoded by SLC25A15 or SLC25A2. PMID 14598172. Closed in the default model.
- histidine [cytosol] + H+ [inner mitochondria] → H+ [mitochondria] + histidine [mitochondria]. MAR06325, encoded by SLC25A2. Closed in the default model.
- histidine [mitochondria] + H+ [inner mitochondria] → H+ [mitochondria] + histidine [cytosol]. MAR06326, encoded by SLC25A2. PMID 14598172, 8132483. Closed in the default model.
- H+ [cytosol] + ornithine [mitochondria] → H+ [mitochondria] + ornithine [cytosol]. MAR05105, encoded by SLC25A15 or SLC25A2. PMID 14598172, 8132483.
- Na+ [extracellular] + ornithine [cytosol] + serine [extracellular] → Na+ [cytosol] + ornithine [extracellular] + serine [cytosol]. MAR05844, encoded by SLC7A6. PMID 14770309, 14770310.
- ornithine [extracellular] → ornithine [cytosol]. MAR05094, encoded by SLC7A2 or SLC38A4 or SLC7A1 or SLC7A3. PMID 14770310, 11004451, 15465786, 16082501, 17466261, 7718542, 10049700, 10072483, 10391915, 10574970, 11311135, 11389679, 11557028, 11564694, 11742812, 11827462, 12117417, 12824232, 14574404, 7690540, 9751058, 9759917, 12883891, 16288981, 1904693, 4424190, 6432599, 9868191. Closed in the default model.
- methionine [extracellular] + Na+ [extracellular] + ornithine [cytosol] → methionine [cytosol] + Na+ [cytosol] + ornithine [extracellular]. MAR05849, encoded by SLC7A6. PMID 14770309, 14770310.
- methionine [cytosol] + tryptophan [extracellular] → methionine [extracellular] + tryptophan [cytosol]. MAR05512, encoded by SLC7A5. PMID 14770309, 14770310. Closed in the default model.
- isoleucine [cytosol] + methionine [extracellular] → isoleucine [extracellular] + methionine [cytosol]. MAR05522, encoded by SLC7A5. PMID 14770309, 14770310. Closed in the default model.
- alanine [cytosol] + isoleucine [extracellular] + Na+ [extracellular] → alanine [extracellular] + isoleucine [cytosol] + Na+ [cytosol]. MAR05813, encoded by SLC7A6. PMID 14770309, 14770310.
- isoleucine [cytosol] + serine [extracellular] → isoleucine [extracellular] + serine [cytosol]. MAR05511, encoded by SLC7A5. PMID 14770309, 14770310. Closed in the default model.
- glutamine [cytosol] + isoleucine [extracellular] + Na+ [extracellular] → glutamine [extracellular] + isoleucine [cytosol] + Na+ [cytosol]. MAR05814, encoded by SLC7A6. PMID 14770309, 14770310.
- isoleucine [cytosol] + tryptophan [extracellular] → isoleucine [extracellular] + tryptophan [cytosol]. MAR05532, encoded by SLC7A5 or ABCA1. PMID 14770309, 14770310. Closed in the default model.
- isoleucine [extracellular] + Na+ [extracellular] + serine [cytosol] → isoleucine [cytosol] + Na+ [cytosol] + serine [extracellular]. MAR05815, encoded by SLC7A6. PMID 14770309, 14770310.
- isoleucine [cytosol] + phenylalanine [extracellular] → isoleucine [extracellular] + phenylalanine [cytosol]. MAR05541, encoded by SLC7A5 or ABCA1. PMID 14770309, 14770310. Closed in the default model.
- isoleucine [extracellular] + methionine [cytosol] + Na+ [extracellular] → isoleucine [cytosol] + methionine [extracellular] + Na+ [cytosol]. MAR05816, encoded by SLC7A6. PMID 14770309, 14770310.
- isoleucine [cytosol] + tyrosine [extracellular] → isoleucine [extracellular] + tyrosine [cytosol]. MAR05549, encoded by SLC7A5. PMID 14770309, 14770310. Closed in the default model.
- isoleucine [extracellular] + Na+ [extracellular] + tryptophan [cytosol] → isoleucine [cytosol] + Na+ [cytosol] + tryptophan [extracellular]. MAR05817, encoded by SLC7A6. PMID 14770309, 14770310.
- isoleucine [cytosol] + proline [extracellular] → isoleucine [extracellular] + proline [cytosol]. MAR05567, encoded by SLC7A5. PMID 14770309, 14770310. Closed in the default model.
- isoleucine [extracellular] + Na+ [extracellular] + phenylalanine [cytosol] → isoleucine [cytosol] + Na+ [cytosol] + phenylalanine [extracellular]. MAR05818, encoded by SLC7A6. PMID 14770309, 14770310.
- isoleucine [cytosol] + valine [extracellular] → isoleucine [extracellular] + valine [cytosol]. MAR05574, encoded by SLC7A5. PMID 14770309, 14770310. Closed in the default model.
- isoleucine [extracellular] + Na+ [extracellular] + tyrosine [cytosol] → isoleucine [cytosol] + Na+ [cytosol] + tyrosine [extracellular]. MAR05819, encoded by SLC7A6. PMID 14770309, 14770310.
- isoleucine [cytosol] + threonine [extracellular] → isoleucine [extracellular] + threonine [cytosol]. MAR05576, encoded by SLC7A5. PMID 14770309, 14770310. Closed in the default model.
- isoleucine [extracellular] + leucine [cytosol] + Na+ [extracellular] → isoleucine [cytosol] + leucine [extracellular] + Na+ [cytosol]. MAR05821, encoded by SLC7A6. PMID 14770309, 14770310.
- isoleucine [cytosol] + Na+ [extracellular] + serine [extracellular] → isoleucine [extracellular] + Na+ [cytosol] + serine [cytosol]. MAR05646, encoded by SLC7A6 or SLC7A5. PMID 14770309, 14770310. Closed in the default model.
- isoleucine [extracellular] + Na+ [extracellular] + proline [cytosol] → isoleucine [cytosol] + Na+ [cytosol] + proline [extracellular]. MAR05822, encoded by SLC7A6. PMID 14770309, 14770310.
- isoleucine [cytosol] + methionine [extracellular] + Na+ [extracellular] → isoleucine [extracellular] + methionine [cytosol] + Na+ [cytosol]. MAR05661, encoded by SLC7A6 or SLC7A5. PMID 14770309, 14770310. Closed in the default model.
- asparagine [cytosol] + isoleucine [extracellular] + Na+ [extracellular] → asparagine [extracellular] + isoleucine [cytosol] + Na+ [cytosol]. MAR05823, encoded by SLC7A6. PMID 14770309, 14770310.
- isoleucine [cytosol] + Na+ [extracellular] + tryptophan [extracellular] → isoleucine [extracellular] + Na+ [cytosol] + tryptophan [cytosol]. MAR05676, encoded by SLC7A6 or SLC7A5. PMID 14770309, 14770310. Closed in the default model.
- isoleucine [extracellular] + Na+ [extracellular] + valine [cytosol] → isoleucine [cytosol] + Na+ [cytosol] + valine [extracellular]. MAR05824, encoded by SLC7A6. PMID 14770309, 14770310.
- isoleucine [cytosol] + Na+ [extracellular] + phenylalanine [extracellular] → isoleucine [extracellular] + Na+ [cytosol] + phenylalanine [cytosol]. MAR05691, encoded by SLC7A6. PMID 14770309, 14770310.
- isoleucine [extracellular] + Na+ [extracellular] + threonine [cytosol] → isoleucine [cytosol] + Na+ [cytosol] + threonine [extracellular]. MAR05825, encoded by SLC7A6. PMID 14770309, 14770310.
- isoleucine [cytosol] + Na+ [extracellular] + tyrosine [extracellular] → isoleucine [extracellular] + Na+ [cytosol] + tyrosine [cytosol]. MAR05706, encoded by SLC7A6. PMID 14770309, 14770310.
- homoserine [cytosol] + isoleucine [extracellular] + Na+ [extracellular] → homoserine [extracellular] + isoleucine [cytosol] + Na+ [cytosol]. MAR05826, encoded by SLC7A6. PMID 14770309, 14770310.
- homoserine [extracellular] + Na+ [extracellular] → homoserine [cytosol] + Na+ [cytosol]. MAR06379, encoded by SLC7A2 or SLC7A1 or SLC7A3. PMID 12845534, 10823827, 11452978, 15632147. Closed in the default model.
- homoserine [cytosol] + Na+ [extracellular] + proline [extracellular] → homoserine [extracellular] + Na+ [cytosol] + proline [cytosol]. MAR05750, encoded by SLC7A6. PMID 14770309, 14770310.
- H+ [cytosol] + homoserine [extracellular] + Na+ [extracellular] → H+ [extracellular] + homoserine [cytosol] + Na+ [cytosol]. MAR06383, encoded by SLC7A2 or SLC7A1 or SLC7A3. PMID 12845534. Closed in the default model.
- homoserine [cytosol] + Na+ [extracellular] + valine [extracellular] → homoserine [extracellular] + Na+ [cytosol] + valine [cytosol]. MAR05780, encoded by SLC7A6. PMID 14770309, 14770310.
- valine [cytosol] → valine [extracellular]. MAR05089, encoded by (SLC7A8 and SLC3A2) or SLC7A2 or SLC7A5 or SLC36A1 or SLC7A1 or SLC43A1 or SLC7A7 or SLC7A3 or SLC43A2. PMID 12930836, 16288981, 911815, 10049700, 10574970, 11389679, 11557028, 11564694, 12824232, 14574404. Closed in the default model.
- Na+ [extracellular] + valine [extracellular] → Na+ [cytosol] + valine [cytosol]. MAR05314, encoded by SLC6A15 or SLC6A19 or SLC6A14. PMID 12930836, 17322374. Closed in the default model.
- Na+ [extracellular] + serine [extracellular] + valine [cytosol] → Na+ [cytosol] + serine [cytosol] + valine [extracellular]. MAR05643, encoded by SLC7A6 or SLC7A5. PMID 14770309, 14770310. Closed in the default model.
- serine [cytosol] + valine [extracellular] → serine [extracellular] + valine [cytosol]. MAR05508, encoded by SLC7A5. PMID 14770309, 14770310. Closed in the default model.
- phenylalanine [cytosol] + serine [extracellular] → phenylalanine [extracellular] + serine [cytosol]. MAR05502, encoded by SLC7A5. PMID 14770309, 14770310. Closed in the default model.
- Na+ [extracellular] + phenylalanine [extracellular] → Na+ [cytosol] + phenylalanine [cytosol]. MAR05319, encoded by SLC7A2 or SLC38A1 or SLC38A2 or SLC38A4 or SLC7A1 or SLC7A3 or SLC6A19 or SLC6A14. Closed in the default model.
- phenylalanine [cytosol] → phenylalanine [extracellular]. MAR05082, encoded by (SLC7A8 and SLC3A2) or SLC7A2 or SLC7A5 or SLC16A10 or SLC36A1 or SLC7A1 or SLC43A1 or SLC7A7 or SLC7A3 or SLC43A2. PMID 12930836, 16288981, 911815, 10049700, 10574970, 11389679, 11557028, 11564694, 12824232, 14574404. Closed in the default model.
- methionine [cytosol] + phenylalanine [extracellular] → methionine [extracellular] + phenylalanine [cytosol]. MAR05513, encoded by SLC7A5. PMID 14770309, 14770310. Closed in the default model.
- methionine [extracellular] + Na+ [extracellular] + serine [cytosol] → methionine [cytosol] + Na+ [cytosol] + serine [extracellular]. MAR05650, encoded by SLC7A6 or SLC7A5. PMID 14770309, 14770310. Closed in the default model.
- methionine [cytosol] + tyrosine [extracellular] → methionine [extracellular] + tyrosine [cytosol]. MAR05514, encoded by SLC7A5. PMID 14770309, 14770310. Closed in the default model.
- methionine [extracellular] + Na+ [extracellular] + tryptophan [cytosol] → methionine [cytosol] + Na+ [cytosol] + tryptophan [extracellular]. MAR05651, encoded by SLC7A6 or SLC7A5. PMID 14770309, 14770310. Closed in the default model.
- methionine [cytosol] + proline [extracellular] → methionine [extracellular] + proline [cytosol]. MAR05517, encoded by SLC7A5. PMID 14770309, 14770310. Closed in the default model.
- methionine [extracellular] + Na+ [extracellular] + phenylalanine [cytosol] → methionine [cytosol] + Na+ [cytosol] + phenylalanine [extracellular]. MAR05652, encoded by SLC7A6 or SLC7A5. PMID 14770309, 14770310. Closed in the default model.
- methionine [cytosol] + valine [extracellular] → methionine [extracellular] + valine [cytosol]. MAR05519, encoded by SLC7A5. PMID 14770309, 14770310. Closed in the default model.
- methionine [extracellular] + Na+ [extracellular] + tyrosine [cytosol] → methionine [cytosol] + Na+ [cytosol] + tyrosine [extracellular]. MAR05653, encoded by SLC7A6 or SLC7A5. PMID 14770309, 14770310. Closed in the default model.
- methionine [cytosol] + threonine [extracellular] → methionine [extracellular] + threonine [cytosol]. MAR05520, encoded by SLC7A5. PMID 14770309, 14770310. Closed in the default model.
- leucine [cytosol] + methionine [extracellular] + Na+ [extracellular] → leucine [extracellular] + methionine [cytosol] + Na+ [cytosol]. MAR05655, encoded by SLC7A6 or SLC7A5. PMID 14770309, 14770310. Closed in the default model.
- leucine [extracellular] + Na+ [extracellular] + serine [cytosol] → leucine [cytosol] + Na+ [cytosol] + serine [extracellular]. MAR05725, encoded by SLC7A6. PMID 14770309, 14770310.
- leucine [cytosol] + phenylalanine [extracellular] → leucine [extracellular] + phenylalanine [cytosol]. MAR05535, encoded by SLC7A5 or ABCA1. PMID 14770309, 14770310. Closed in the default model.
- leucine [extracellular] + methionine [cytosol] + Na+ [extracellular] → leucine [cytosol] + methionine [extracellular] + Na+ [cytosol]. MAR05726, encoded by SLC7A6. PMID 14770309, 14770310.
- leucine [cytosol] + tyrosine [extracellular] → leucine [extracellular] + tyrosine [cytosol]. MAR05543, encoded by SLC7A5. PMID 14770309, 14770310. Closed in the default model.
- leucine [extracellular] + Na+ [extracellular] + tryptophan [cytosol] → leucine [cytosol] + Na+ [cytosol] + tryptophan [extracellular]. MAR05727, encoded by SLC7A6. PMID 14770309, 14770310.
- leucine [cytosol] + proline [extracellular] → leucine [extracellular] + proline [cytosol]. MAR05557, encoded by SLC7A5. PMID 14770309, 14770310. Closed in the default model.
- leucine [extracellular] + Na+ [extracellular] + phenylalanine [cytosol] → leucine [cytosol] + Na+ [cytosol] + phenylalanine [extracellular]. MAR05728, encoded by SLC7A6. PMID 14770309, 14770310.
- leucine [cytosol] + valine [extracellular] → leucine [extracellular] + valine [cytosol]. MAR05559, encoded by SLC7A5. PMID 14770309, 14770310. Closed in the default model.
- leucine [extracellular] + Na+ [extracellular] + tyrosine [cytosol] → leucine [cytosol] + Na+ [cytosol] + tyrosine [extracellular]. MAR05729, encoded by SLC7A6. PMID 14770309, 14770310.
- leucine [cytosol] + threonine [extracellular] → leucine [extracellular] + threonine [cytosol]. MAR05560, encoded by SLC7A5. PMID 14770309, 14770310. Closed in the default model.
- leucine [extracellular] + Na+ [extracellular] + proline [cytosol] → leucine [cytosol] + Na+ [cytosol] + proline [extracellular]. MAR05731, encoded by SLC7A6. PMID 14770309, 14770310.
- leucine [cytosol] + Na+ [extracellular] + serine [extracellular] → leucine [extracellular] + Na+ [cytosol] + serine [cytosol]. MAR05640, encoded by SLC7A6 or SLC7A5. PMID 14770309, 14770310. Closed in the default model.
- leucine [extracellular] + Na+ [extracellular] + valine [cytosol] → leucine [cytosol] + Na+ [cytosol] + valine [extracellular]. MAR05733, encoded by SLC7A6. PMID 14770309, 14770310.
- leucine [cytosol] + Na+ [extracellular] + tryptophan [extracellular] → leucine [extracellular] + Na+ [cytosol] + tryptophan [cytosol]. MAR05670, encoded by SLC7A6 or SLC7A5. PMID 14770309, 14770310. Closed in the default model.
- leucine [extracellular] + Na+ [extracellular] + threonine [cytosol] → leucine [cytosol] + Na+ [cytosol] + threonine [extracellular]. MAR05734, encoded by SLC7A6. PMID 14770309, 14770310.
- leucine [cytosol] + Na+ [extracellular] + phenylalanine [extracellular] → leucine [extracellular] + Na+ [cytosol] + phenylalanine [cytosol]. MAR05685, encoded by SLC7A6. PMID 14770309, 14770310.
- isoleucine [cytosol] + leucine [extracellular] + Na+ [extracellular] → isoleucine [extracellular] + leucine [cytosol] + Na+ [cytosol]. MAR05736, encoded by SLC7A6. PMID 14770309, 14770310.
- isoleucine [extracellular] + lysine [cytosol] + Na+ [extracellular] → isoleucine [cytosol] + lysine [extracellular] + Na+ [cytosol]. MAR05902, encoded by SLC7A6. PMID 14770309, 14770310.
- isoleucine [cytosol] + Na+ [extracellular] + proline [extracellular] → isoleucine [extracellular] + Na+ [cytosol] + proline [cytosol]. MAR05751, encoded by SLC7A6. PMID 14770309, 14770310.
- isoleucine [extracellular] + Na+ [extracellular] + ornithine [cytosol] → isoleucine [cytosol] + Na+ [cytosol] + ornithine [extracellular]. MAR05904, encoded by SLC7A6. PMID 14770309, 14770310.
- isoleucine [cytosol] + Na+ [extracellular] + valine [extracellular] → isoleucine [extracellular] + Na+ [cytosol] + valine [cytosol]. MAR05781, encoded by SLC7A6. PMID 14770309, 14770310.
- chloride [extracellular] + isoleucine [extracellular] + 2 Na+ [extracellular] → chloride [cytosol] + isoleucine [cytosol] + 2 Na+ [cytosol]. MAR09594, encoded by SLC6A9 or SLC6A14. Closed in the default model.
- isoleucine [cytosol] + Na+ [extracellular] + threonine [extracellular] → isoleucine [extracellular] + Na+ [cytosol] + threonine [cytosol]. MAR05796, encoded by SLC7A6. PMID 14770309, 14770310.
- chloride [extracellular] + isoleucine [extracellular] + Na+ [extracellular] → chloride [cytosol] + isoleucine [cytosol] + Na+ [cytosol]. Iso-Leucine Transport by B0At3, encoded by CLTRN and SLC6A18. Closed in the default model.
- isoleucine [cytosol] + lysine [extracellular] → isoleucine [extracellular] + lysine [cytosol]. MAR05922, encoded by SLC7A9 and SLC7A6 and SLC3A1. PMID 14770309, 14770310.
- lysine [cytosol] + Na+ [extracellular] + proline [extracellular] → lysine [extracellular] + Na+ [cytosol] + proline [cytosol]. MAR05877, encoded by SLC7A6. PMID 14770309, 14770310.
- lysine [extracellular] + tryptophan [cytosol] → lysine [cytosol] + tryptophan [extracellular]. MAR05912, encoded by SLC7A9 and SLC7A6 and SLC3A1. PMID 14770309, 14770310.
- lysine [cytosol] + Na+ [extracellular] + valine [extracellular] → lysine [extracellular] + Na+ [cytosol] + valine [cytosol]. MAR05887, encoded by SLC7A6. PMID 14770309, 14770310.
- lysine [extracellular] + phenylalanine [cytosol] → lysine [cytosol] + phenylalanine [extracellular]. MAR05913, encoded by SLC7A9 and SLC7A6 and SLC3A1. PMID 14770309, 14770310.
- lysine [cytosol] + Na+ [extracellular] + threonine [extracellular] → lysine [extracellular] + Na+ [cytosol] + threonine [cytosol]. MAR05892, encoded by SLC7A6. PMID 14770309, 14770310.
- lysine [extracellular] + tyrosine [cytosol] → lysine [cytosol] + tyrosine [extracellular]. MAR05914, encoded by SLC7A9 and SLC7A6 and SLC3A1. PMID 14770309, 14770310.
- lysine [cytosol] + ornithine [mitochondria] + H+ [inner mitochondria] → H+ [mitochondria] + lysine [mitochondria] + ornithine [cytosol]. MAR06302, encoded by SLC25A15 or SLC25A2. PMID 14598172. Closed in the default model.
- lysine [mitochondria] + ornithine [cytosol] + H+ [inner mitochondria] → H+ [mitochondria] + lysine [cytosol] + ornithine [mitochondria]. MAR06301, encoded by SLC25A15 or SLC25A2. PMID 14598172. Closed in the default model.
- lysine [cytosol] → lysine [peroxisome]. MAR08016, no gene assigned.
- lysine [cytosol] → lysine [nucleus]. MAR08918, no gene assigned. Closed in the default model.
- citrulline [cytosol] + ornithine [mitochondria] → citrulline [mitochondria] + ornithine [cytosol]. Mitochondrial Carrier (Mc) Tcdb:2.A.29.19.1, encoded by SLC25A2. PMID 14770309, 14770310. Closed in the default model.
- citrulline [mitochondria] + H+ [inner mitochondria] → citrulline [cytosol] + H+ [mitochondria]. MAR06327, encoded by SLC25A15 or SLC25A2. PMID 14598172, 8132483. Closed in the default model.
- citrulline [mitochondria] → citrulline [cytosol]. Citrulline Mitochondrial Transport via Proton Antiport (EC 3.2.1.14), encoded by SLC25A15 or SLC25A2. PMID 14598172. Closed in the default model.
- Na+ [extracellular] + ornithine [cytosol] + tryptophan [extracellular] → Na+ [cytosol] + ornithine [extracellular] + tryptophan [cytosol]. MAR05854, encoded by SLC7A6. PMID 14770309, 14770310.
- glycine [cytosol] + ornithine [extracellular] → glycine [extracellular] + ornithine [cytosol]. MAR05939, encoded by SLC7A9 and SLC7A6 and SLC3A1. PMID 14770309, 14770310.
- Na+ [extracellular] + ornithine [cytosol] + phenylalanine [extracellular] → Na+ [cytosol] + ornithine [extracellular] + phenylalanine [cytosol]. MAR05859, encoded by SLC7A6. PMID 14770309, 14770310.
- alanine [cytosol] + ornithine [extracellular] → alanine [extracellular] + ornithine [cytosol]. MAR05940, encoded by SLC7A9 and SLC7A6 and SLC3A1. PMID 14770309, 14770310.
- Na+ [extracellular] + ornithine [cytosol] + tyrosine [extracellular] → Na+ [cytosol] + ornithine [extracellular] + tyrosine [cytosol]. MAR05864, encoded by SLC7A6. PMID 14770309, 14770310.
- glutamine [cytosol] + ornithine [extracellular] → glutamine [extracellular] + ornithine [cytosol]. MAR05941, encoded by SLC7A9 and SLC7A6 and SLC3A1. PMID 14770309, 14770310.
- leucine [extracellular] + Na+ [extracellular] + ornithine [cytosol] → leucine [cytosol] + Na+ [cytosol] + ornithine [extracellular]. MAR05874, encoded by SLC7A6. PMID 14770309, 14770310.
- leucine [cytosol] + Na+ [extracellular] + tyrosine [extracellular] → leucine [extracellular] + Na+ [cytosol] + tyrosine [cytosol]. MAR05700, encoded by SLC7A6. PMID 14770309, 14770310.
- chloride [extracellular] + leucine [extracellular] + 2 Na+ [extracellular] → chloride [cytosol] + leucine [cytosol] + 2 Na+ [cytosol]. MAR09595, encoded by SLC6A9 or SLC6A14. Closed in the default model.
- leucine [cytosol] + Na+ [extracellular] + proline [extracellular] → leucine [extracellular] + Na+ [cytosol] + proline [cytosol]. MAR05746, encoded by SLC7A6. PMID 14770309, 14770310.
- leucine [cytosol] + kynurenine [extracellular] ⇌ kynurenine [cytosol] + leucine [extracellular]. Transport of L-Kynurenine (EC 5.1.3.1), encoded by SLC43A1.
- chloride [extracellular] + leucine [extracellular] + Na+ [extracellular] → chloride [cytosol] + leucine [cytosol] + Na+ [cytosol]. Leucine Transport by B0At3, encoded by CLTRN and SLC6A18. Closed in the default model.
- leucine [cytosol] + Na+ [extracellular] + valine [extracellular] → leucine [extracellular] + Na+ [cytosol] + valine [cytosol]. MAR05776, encoded by SLC7A6. PMID 14770309, 14770310.
- leucine [cytosol] + 3-Methylhistidine [extracellular] ⇌ leucine [extracellular] + 3-Methylhistidine [cytosol]. Transport of Methyl-Histidine by System L Transport (Lat1) (EC 3.1.1.4), no gene assigned. PMID 2506342.
- leucine [cytosol] + 3-O-methyldopa [extracellular] ⇌ 3-O-methyldopa [cytosol] + leucine [extracellular]. Transport of 3-O-Methyldopa, no gene assigned. PMID 2095572.
- 3-O-methyldopa [cytosol] → 3-O-methyldopa [mitochondria]. Transport of 3-Methoxy-Tyrosine into Mitochondrial, no gene assigned. Closed in the default model.
- Na+ [cytosol] + 3-Methylhistidine [cytosol] → Na+ [extracellular] + 3-Methylhistidine [extracellular]. Transport of Methyl-Histidine by System N Transport (EC 3.1.1.4), no gene assigned. PMID 2506342. Closed in the default model.
- phenylalanine [cytosol] + 3-Methylhistidine [extracellular] → phenylalanine [extracellular] + 3-Methylhistidine [cytosol]. Transport of Methyl-Histidine by System L Transport (Lat2) (EC 3.1.1.4), no gene assigned. PMID 2506342. Closed in the default model.
- Na+ [extracellular] + phenylalanine [extracellular] + serine [cytosol] → Na+ [cytosol] + phenylalanine [cytosol] + serine [extracellular]. MAR05680, encoded by SLC7A6. PMID 14770309, 14770310.
- phenylalanine [cytosol] + tryptophan [extracellular] → phenylalanine [extracellular] + tryptophan [cytosol]. MAR05523, encoded by SLC7A5. PMID 14770309, 14770310. Closed in the default model.
- methionine [cytosol] + Na+ [extracellular] + phenylalanine [extracellular] → methionine [extracellular] + Na+ [cytosol] + phenylalanine [cytosol]. MAR05681, encoded by SLC7A6. PMID 14770309, 14770310.
- methionine [extracellular] + Na+ [extracellular] + proline [cytosol] → methionine [cytosol] + Na+ [cytosol] + proline [extracellular]. MAR05656, encoded by SLC7A6 or SLC7A5. PMID 14770309, 14770310. Closed in the default model.
- methionine [cytosol] + Na+ [extracellular] + serine [extracellular] → methionine [extracellular] + Na+ [cytosol] + serine [cytosol]. MAR05635, encoded by SLC7A6 or SLC7A5. PMID 14770309, 14770310. Closed in the default model.